Propanoate metabolism - Agrobacterium tumefaciens S33
KEGG pathway ata00640
Organism: Agrobacterium tumefaciens S33 (Prokaryotes > Bacteria > Alphaproteobacteria > Agrobacterium)
Derived from the reference map by orthology, which does not show that the pathway is active here.
Class: Metabolism > Carbohydrate metabolism

[Propanoyl-CoA metabolism, propanoyl-CoA => succinyl-CoA (module M00741, complete in this genome)]
(1) Propanoyl-CoA => (S)-Methylmalonyl-CoA. ATP + Propanoyl-CoA + HCO3- <=> ADP + Orthophosphate + (S)-Methylmalonyl-CoA (R01859, EC 6.4.1.3). Catalysed by propionyl-CoA carboxylase alpha subunit: AWN88_08560; propionyl-CoA carboxylase beta subunit: AWN88_08540; acetyl-CoA/propionyl-CoA/long-chain acyl-CoA carboxylase, biotin carboxylase, biotin carboxyl carrier protein: AWN88_06580.
(2) (S)-Methylmalonyl-CoA <=> (R)-Methylmalonyl-CoA. (R)-Methylmalonyl-CoA <=> (S)-Methylmalonyl-CoA (R02765, EC 5.1.99.1). Catalysed by methylmalonyl-CoA/ethylmalonyl-CoA epimerase: AWN88_08570.
(3) (R)-Methylmalonyl-CoA <=> Succinyl-CoA (R00833, EC 5.4.99.2). Catalysed by methylmalonyl-CoA mutase: AWN88_08565.

[Further reactions]
  Propanoyl-CoA <=> Propenoyl-CoA. Electron-transferring flavoprotein + Propanoyl-CoA <=> Reduced electron-transferring flavoprotein + Propenoyl-CoA (R04432, EC 1.3.8.1). Catalysed by butyryl-CoA dehydrogenase: AWN88_09010.
  Propenoyl-CoA <=> 3-Hydroxypropionyl-CoA. 3-Hydroxypropionyl-CoA <=> Propenoyl-CoA + H2O (R03045, EC 4.2.1.17). Catalysed by enoyl-CoA hydratase: AWN88_21160; 3-hydroxyacyl-CoA dehydrogenase / enoyl-CoA hydratase / 3-hydroxybutyryl-CoA epimerase: AWN88_21880.
  3-Oxopropanoate => Acetyl-CoA. 3-Oxopropanoate + CoA + NAD+ <=> Acetyl-CoA + CO2 + NADH + H+ (R00705, EC 1.2.1.18, 1.2.1.27). Catalysed by malonate-semialdehyde dehydrogenase (acetylating) / methylmalonate-semialdehyde dehydrogenase: AWN88_20605.
  3-Oxopropanoate => Acetyl-CoA. 3-Oxopropanoate + CoA + NADP+ <=> Acetyl-CoA + CO2 + NADPH + H+ (R00706, EC 1.2.1.18). Catalysed by malonate-semialdehyde dehydrogenase (acetylating) / methylmalonate-semialdehyde dehydrogenase: AWN88_20605.
  (Z)-But-2-ene-1,2,3-tricarboxylate <=> (2S,3R)-3-Hydroxybutane-1,2,3-tricarboxylate. (2S,3R)-3-Hydroxybutane-1,2,3-tricarboxylate <=> (Z)-But-2-ene-1,2,3-tricarboxylate + H2O (R04425, EC 4.2.1.99). Catalysed by aconitate hydratase 2 / 2-methylisocitrate dehydratase: AWN88_11060.
  Propanoyl-CoA <=> Propionyladenylate. Propionyladenylate + CoA <=> AMP + Propanoyl-CoA (R00926, EC 6.2.1.1). Catalysed by acetyl-CoA synthetase: AWN88_18585.
  Propionyladenylate <=> Propanoate. ATP + Propanoate <=> Diphosphate + Propionyladenylate (R01354, EC 6.2.1.1). Catalysed by acetyl-CoA synthetase: AWN88_18585.
  Thiamin diphosphate + 2-Oxobutanoate => 2-(alpha-Hydroxypropyl)thiamine diphosphate. 2-Oxobutanoate + Thiamin diphosphate <=> 2-(alpha-Hydroxypropyl)thiamine diphosphate + CO2 (R10996, EC 1.2.4.4). Catalysed by 2-oxoisovalerate dehydrogenase E1 component subunit alpha: AWN88_09015; 2-oxoisovalerate dehydrogenase E1 component subunit beta: AWN88_09020.
  2-(alpha-Hydroxypropyl)thiamine diphosphate + Enzyme N6-(lipoyl)lysine <=> Enzyme N6-(S-propyldihydrolipoyl)lysine + Thiamin diphosphate (R10997, EC 1.2.4.4). Catalysed by 2-oxoisovalerate dehydrogenase E1 component subunit alpha: AWN88_09015; 2-oxoisovalerate dehydrogenase E1 component subunit beta: AWN88_09020.
  Enzyme N6-(S-propyldihydrolipoyl)lysine => Enzyme N6-(dihydrolipoyl)lysine + Propanoyl-CoA. Propanoyl-CoA + Enzyme N6-(dihydrolipoyl)lysine <=> CoA + Enzyme N6-(S-propyldihydrolipoyl)lysine (R10998, EC 2.3.1.168). Catalysed by 2-oxoisovalerate dehydrogenase E2 component (dihydrolipoyl transacylase): AWN88_09025.
  Enzyme N6-(dihydrolipoyl)lysine => Enzyme N6-(lipoyl)lysine. Enzyme N6-(dihydrolipoyl)lysine + NAD+ <=> Enzyme N6-(lipoyl)lysine + NADH + H+ (R07618, EC 1.8.1.4). Catalysed by dihydrolipoyl dehydrogenase: AWN88_18040, AWN88_12320.
  Propanoate <=> Propanoyl phosphate. ATP + Propanoate <=> ADP + Propanoyl phosphate (R01353, EC 2.7.2.1). Catalysed by acetate kinase: AWN88_07120.
  3-Oxopropanoate <=> beta-Alanine. L-Alanine + 3-Oxopropanoate <=> Pyruvate + beta-Alanine (R00907, EC 2.6.1.18). Catalysed by beta-alanine--pyruvate transaminase: AWN88_03530.
  Acetyl-CoA => Malonyl-CoA. ATP + Acetyl-CoA + HCO3- <=> ADP + Orthophosphate + Malonyl-CoA (R00742, EC 6.4.1.2). Catalysed by acetyl-CoA carboxylase, biotin carboxylase subunit: AWN88_11965; acetyl-CoA carboxylase carboxyl transferase subunit alpha: AWN88_08320; acetyl-CoA carboxylase carboxyl transferase subunit beta: AWN88_19130; acetyl-CoA carboxylase biotin carboxyl carrier protein: AWN88_11970; acetyl-CoA/propionyl-CoA/long-chain acyl-CoA carboxylase, biotin carboxylase, biotin carboxyl carrier protein: AWN88_06580.
  (S)-Methylmalonate semialdehyde => Propanoyl-CoA. (S)-Methylmalonate semialdehyde + CoA + NAD+ <=> Propanoyl-CoA + CO2 + NADH + H+ (R00935, EC 1.2.1.27). Catalysed by malonate-semialdehyde dehydrogenase (acetylating) / methylmalonate-semialdehyde dehydrogenase: AWN88_20605.
  Succinate <=> Succinyl-CoA. ATP + Succinate + CoA <=> ADP + Orthophosphate + Succinyl-CoA (R00405, EC 6.2.1.5). Catalysed by succinyl-CoA synthetase alpha subunit: AWN88_18065; succinyl-CoA synthetase beta subunit: sucC (AWN88_18070).
  Glycerone phosphate => Methylglyoxal. Glycerone phosphate <=> Methylglyoxal + Orthophosphate (R01016, EC 4.2.3.3). Catalysed by methylglyoxal synthase: AWN88_20520.
  Methylglyoxal => Hydroxyacetone. Methylglyoxal + NADH + H+ <=> Hydroxyacetone + NAD+ (R10718, EC 1.1.1.-). Catalysed by methylglyoxal reductase: AWN88_06400.

[Modules complete in this genome]
  Propanoyl-CoA metabolism, propanoyl-CoA => succinyl-CoA (M00741)
